KBase model GCF_000317105.1: Porphyrin and chlorophyll metabolism
Organism: Oxynema acuminatum PCC 6304
47 reactions and 46 genes.
The model file names no subsystems; reactions are grouped by the subsystem or pathway that their identifiers have in BiGG, VMH, KEGG or MetaCyc, so a group may be only a fragment of its pathway.

1. Uroporphyrinogen I carboxy-lyase (rxn03384_c0), EC 4.1.1.37
   4 H+ + UroporphyrinogenI <-> 4 CO2 + CoproporphyrinogenI  (cytosol)
   Genes: OSCIL6304_RS07720

2. chlorophyllide-a:NADP+ oxidoreductase (rxn04159_c0), EC 1.3.1.75
   NADPH + H+ + Divinyl chlorophyllide a <-> NADP + Chlorophyllide  (cytosol)
   Genes: OSCIL6304_RS24435

3. ATP-dependent ferredoxin:protochlorophyllide-a 7,8-oxidoreductase (rxn04160_c0), EC 1.18.-.-, 1.3.7.7
   H2O + ATP + H+ + Protochlorophyllide <-> ADP + Phosphate + Chlorophyllide  (cytosol)
   Genes: OSCIL6304_RS01020 or OSCIL6304_RS23525 or OSCIL6304_RS01010

4. chlorophyllide-a:phytyl-diphosphate phytyltransferase (rxn04161_c0), EC 2.5.1.62
   H+ + Chlorophyllide + Phytyl diphosphate <-> PPi + Chlorophyll a  (cytosol)
   Genes: OSCIL6304_RS27760

5. Chlorophyllide-a:NADP+ 7,8-oxidoreductase (rxn02716_c0), EC 1.3.1.33
   NADP + Chlorophyllide <-> NADPH + H+ + Protochlorophyllide  (cytosol)
   Genes: OSCIL6304_RS24855

6. chlorophyllide-a:NADP+ oxidoreductase (rxn04705_c0), EC 1.3.1.75
   NADPH + H+ + Divinylprotochlorophyllide <-> NADP + Protochlorophyllide  (cytosol)
   Genes: OSCIL6304_RS24435

7. S-Adenosyl-L-methionine:precorrin-4 C20-methyltransferase (rxn02775_c0), EC 2.1.1.130
   S-Adenosyl-L-methionine + Precorrin 2 <-> S-Adenosyl-homocysteine + H+ + Precorrin 3A  (cytosol)
   Genes: OSCIL6304_RS29040

8. cobalt-precorrin-4 methyltransferase (rxn04048_c0), EC 2.1.1.133
   S-Adenosyl-L-methionine + Cobalt-precorrin 4 <-> S-Adenosyl-homocysteine + H+ + Cobalt-precorrin 5  (cytosol)
   Genes: OSCIL6304_RS27035

9. S-adenosyl-L-methionine:precorrin-4 C11 methyltransferase (rxn03514_c0), EC 2.1.1.133
   S-Adenosyl-L-methionine + Precorrin 4 <-> S-Adenosyl-homocysteine + H+ + Precorrin 5  (cytosol)
   Genes: OSCIL6304_RS27035

10. S-Adenosyl-L-methionine:precorrin-3B C17-methyltransferase (rxn03513_c0), EC 2.1.1.131
   S-Adenosyl-L-methionine + Precorrin 3B <-> S-Adenosyl-homocysteine + 2 H+ + Precorrin 4  (cytosol)
   Genes: OSCIL6304_RS32175 and OSCIL6304_RS29045

11. precorrin-3B C17-methyltransferase (rxn04047_c0), EC 2.1.1.131
   S-Adenosyl-L-methionine + Cobalt-precorrin 3 <-> S-Adenosyl-homocysteine + Cobalt-precorrin 4  (cytosol)
   Genes: OSCIL6304_RS32175 and OSCIL6304_RS29045

12. S-adenosyl-L-methionine:magnesium-protoporphyrin-IX O-methyltransferase (rxn02959_c0), EC 2.1.1.11
   S-Adenosyl-L-methionine + Mg-protoporphyrin IX <-> S-Adenosyl-homocysteine + Mg-Protoporphyrin IX 13-monomethyl ester  (cytosol)
   Genes: OSCIL6304_RS23680

13. magnesium-protoporphyrin-IX 13-monomethyl ester,NADPH:oxygen oxidoreductase (hydroxylating) (rxn04152_c0), EC 1.14.13.81
   NADPH + O2 + H+ + Mg-Protoporphyrin IX 13-monomethyl ester <-> H2O + NADP + 13(1)-Hydroxy-Mg-protoporphyrin IX 13-monomethyl ester  (cytosol)
   Genes: OSCIL6304_RS29085 and OSCIL6304_RS27380

14. magnesium-protoporphyrin-IX 13-monomethyl ester,NADPH:oxygen oxidoreductase (hydroxylating) (rxn04153_c0), EC 1.14.13.81
   NADPH + O2 + H+ + 13(1)-Hydroxy-Mg-protoporphyrin IX 13-monomethyl ester <-> 2 H2O + NADP + 13(1)-Oxo-Mg-protoporphyrin IX 13-monomethyl ester  (cytosol)
   Genes: OSCIL6304_RS29085 and OSCIL6304_RS27380

15. magnesium-protoporphyrin-IX 13-monomethyl ester,NADPH:oxygen oxidoreductase (hydroxylating) (rxn04154_c0), EC 1.14.13.81
   NADPH + O2 + 13(1)-Oxo-Mg-protoporphyrin IX 13-monomethyl ester <-> 2 H2O + NADP + Divinylprotochlorophyllide  (cytosol)
   Genes: OSCIL6304_RS29085 and OSCIL6304_RS27380

16. chlorophyllide-a:NADP+ 7,8-oxidoreductase (rxn04162_c0), EC 1.3.1.33
   NADP + Divinyl chlorophyllide a <-> NADPH + H+ + Divinylprotochlorophyllide  (cytosol)
   Genes: OSCIL6304_RS24855

17. ATP:cob(I)yrinic acid-a,c-diamide Cobeta-adenosyltransferase (rxn03535_c0), EC 2.5.1.17
   ATP + H+ + Cob(I)yrinate diamide <-> Triphosphate + Adenosyl cobyrinate diamide  (cytosol)
   Genes: OSCIL6304_RS22955 and OSCIL6304_RS02350 and OSCIL6304_RS23565

18. ATP:cobinamide Cobeta-adenosyltransferase (rxn05029_c0), EC 2.5.1.17
   ATP + H+ + Cobinamide <-> Triphosphate + Adenosyl cobinamide  (cytosol)
   Genes: OSCIL6304_RS22955 and OSCIL6304_RS02350 and OSCIL6304_RS23565

19. Adenosyl cobinamide kinase (rxn03536_c0), EC 2.7.1.156
   ATP + Adenosyl cobinamide <-> ADP + H+ + Adenosyl cobinamide phosphate  (cytosol)
   Genes: OSCIL6304_RS06255

20. adenosylcobyric acid:(R)-1-aminopropan-2-yl phosphate ligase (rxn04384_c0), EC 6.3.1.10
   ATP + (R)-1-Aminopropan-2-yl phosphate + Adenosylcobyric acid <-> ADP + Phosphate + H+ + Adenosyl cobinamide phosphate  (cytosol)
   Genes: OSCIL6304_RS21840

21. Adenosyl cobinamide phosphate guanyltransferase (rxn03537_c0), EC 2.7.7.62
   GTP + Adenosyl cobinamide phosphate <-> PPi + H+ + Adenosylcobinamide-GDP  (cytosol)
   Genes: OSCIL6304_RS06255

22. Adenosylcobalamin 5'-phosphate synthase (rxn03538_c0), EC 2.7.8.26
   alpha-Ribazole + Adenosylcobinamide-GDP <-> H+ + GMP + Calomide  (cytosol)
   Genes: OSCIL6304_RS27945

23. rxn04413 (rxn04413_c0), EC 2.7.1.156
   GTP + Adenosyl cobinamide <-> GDP + H+ + Adenosyl cobinamide phosphate  (cytosol)
   Genes: OSCIL6304_RS06255

24. adenosylcobyric acid:(R)-1-aminopropan-2-ol ligase (ADP-forming) (rxn05054_c0), EC 6.3.1.10
   ATP + 1-Aminopropan-2-ol + Adenosylcobyric acid <-> ADP + Phosphate + H+ + Adenosyl cobinamide  (cytosol)
   Genes: OSCIL6304_RS21840

25. adenosylcobyric acid synthase (glutamine-hydrolysing) (rxn03540_c0), EC 6.3.5.10
   4 H2O + 4 ATP + 4 L-Glutamine + Adenosyl cobyrinate diamide <-> 4 ADP + 4 Phosphate + 4 L-Glutamate + 4 H+ + Adenosylcobyric acid  (cytosol)
   Genes: OSCIL6304_RS01225

26. L-Glutamate:tRNA(Glu) ligase (AMP-forming) (rxn06937_c0), EC 6.1.1.17, 6.1.1.24
   ATP + L-Glutamate + tRNA-Glu -> PPi + AMP + H+ + L-Glutamyl-tRNA-Glu  (cytosol)
   Genes: OSCIL6304_RS09105

27. L-glutamate-semialdehyde: NADP+ oxidoreductase(L-glutamyl-tRNA(Glu)-forming) (rxn06591_c0), EC 1.2.1.70
   NADPH + H+ + L-Glutamyl-tRNA-Glu <-> NADP + L-Glutamate1-semialdehyde + tRNA-Glu  (cytosol)
   Genes: OSCIL6304_RS02845

28. (S)-4-Amino-5-oxopentanoate 4,5-aminomutase (rxn01629_c0), EC 5.4.3.8
   5-Aminolevulinate <-> L-Glutamate1-semialdehyde  (cytosol)
   Genes: OSCIL6304_RS17175 and OSCIL6304_RS15885

29. 5-aminolevulinate hydro-lyase (adding 5-aminolevulinate and cyclizing; porphobilinogen-forming) (rxn00029_c0), EC 4.2.1.24
   2 5-Aminolevulinate -> 2 H2O + H+ + Porphobilinogen  (cytosol)
   Genes: OSCIL6304_RS16595 and OSCIL6304_RS01175

30. porphobilinogen:(4-[2-carboxyethyl]-3-[carboxymethyl]pyrrol-2-yl)methyltransferase (hydrolysing) (rxn00060_c0), EC 2.5.1.61, 4.3.1.8
   H2O + 4 Porphobilinogen -> 4 NH3 + Hydroxymethylbilane  (cytosol)
   Genes: OSCIL6304_RS22540

31. Hydroxymethylbilane hydro-lyase(cyclizing) (rxn02264_c0), EC 4.2.1.75
   Hydroxymethylbilane <-> H2O + UroporphyrinogenIII  (cytosol)
   Genes: OSCIL6304_RS18170

32. Uroporphyrinogen-III carboxy-lyase (rxn02288_c0), EC 4.1.1.37
   4 H+ + UroporphyrinogenIII <-> 4 CO2 + CoproporphyrinogenIII  (cytosol)
   Genes: OSCIL6304_RS07720

33. coproporphyrinogen-III:S-adenosyl-L-methionine oxidoreductase(decarboxylating) (rxn04704_c0), EC 1.3.98.3, 1.3.99.22
   2 S-Adenosyl-L-methionine + CoproporphyrinogenIII <-> 2 CO2 + 2 L-Methionine + ProtoporphyrinogenIX + 2 5'-Deoxyadenosine  (cytosol)
   Genes: OSCIL6304_RS29075

34. Coproporphyrinogen:oxygen oxidoreductase(decarboxylating) (rxn02303_c0), EC 1.3.3.3
   O2 + 2 H+ + CoproporphyrinogenIII <-> 2 H2O + 2 CO2 + ProtoporphyrinogenIX  (cytosol)
   Genes: OSCIL6304_RS00990 or OSCIL6304_RS13010

35. Protoporphyrinogen-IX:oxygen oxidoreductase (rxn02304_c0), EC 1.3.3.4
   3 O2 + 2 ProtoporphyrinogenIX -> 6 H2O + 2 Protoporphyrin  (cytosol)

36. Magnesium-protoporphyrin IX chelatase (rxn02733_c0), EC 6.6.1.1
   H2O + ATP + Mg + Protoporphyrin <-> ADP + Phosphate + 3 H+ + Mg-protoporphyrin IX  (cytosol)
   Genes: OSCIL6304_RS11485 or (OSCIL6304_RS18090 and OSCIL6304_RS06775) or OSCIL6304_RS10010

37. protoheme ferro-lyase (protoporphyrin-forming) (rxn00224_c0), EC 4.99.1.1
   Protoporphyrin + Fe2+ <-> Heme + 2 H+  (cytosol)
   Genes: OSCIL6304_RS12120 and OSCIL6304_RS04470

38. protoheme IX farnesyltransferase (rxn08707_c0), EC 2.5.1.-
   H2O + Heme + Farnesyldiphosphate <-> PPi + H+ + hemeO  (cytosol)
   Genes: OSCIL6304_RS23860

39. L-threonine-O-3-phosphate carboxy-lyase (rxn04385_c0), EC 4.1.1.81
   H+ + L-Threonine phosphate -> CO2 + (R)-1-Aminopropan-2-yl phosphate  (cytosol)
   Genes: OSCIL6304_RS11395

40. precorrin-8X methylmutase (rxn04052_c0), EC 5.4.1.2, 5.4.99.60
   2 H+ + Cobalt-precorrin 8 <-> Cobyrinate  (cytosol)
   Genes: OSCIL6304_RS29035 and OSCIL6304_RS10095

41. Fe(II):oxygen oxidoreductase (rxn00056_c0), EC 1.16.3.1
   O2 + 4 H+ + 4 Fe2+ <-> 2 H2O + 4 fe3  (cytosol)
   Genes: OSCIL6304_RS21755 and OSCIL6304_RS19540

42. Nicotinate-nucleotide:dimethylbenzimidazole phospho-D-ribosyltransferase (rxn02897_c0), EC 2.4.2.21
   Nicotinate ribonucleotide + Dimethylbenzimidazole <-> H+ + Niacin + alpha-Ribazole 5'-phosphate  (cytosol)
   Genes: OSCIL6304_RS07390

43. alpha-ribazole 5-phosphate phosphatase (rxn03150_c0), EC 3.1.3.73
   H2O + alpha-Ribazole 5'-phosphate -> Phosphate + alpha-Ribazole  (cytosol)

44. Precorrin 8X 11,12-methylmutase (rxn03512_c0), EC 5.4.1.2, 5.4.99.61
   3 H+ + Precorrin 8 <-> Hydrogenobyrinate  (cytosol)
   Genes: OSCIL6304_RS29035 and OSCIL6304_RS10095

45. S-Adenosyl-L-methionine:uroporphyrin-III C-methyltransferase (rxn02774_c0), EC 1.3.1.76
   NAD + Precorrin 2 -> NADH + 2 H+ + Sirohydrochlorin  (cytosol)

46. sirohydrochlorin cobalt-lyase (rxn04045_c0), EC 4.99.1.3
   Co2+ + Sirohydrochlorin <-> 2 H+ + Cobalt-precorrin 2  (cytosol)
   Genes: OSCIL6304_RS03825

47. S-Adenosyl-L-methionine:uroporphyrin-III C-methyltransferase (rxn02056_c0), EC 4.99.1.4
   Sirohydrochlorin + Fe2+ -> 2 H+ + Siroheme  (cytosol)

Genes: OSCIL6304_RS11485, OSCIL6304_RS18090, OSCIL6304_RS06775, OSCIL6304_RS10010, OSCIL6304_RS07720, OSCIL6304_RS01020, OSCIL6304_RS23525, OSCIL6304_RS01010, OSCIL6304_RS27035, OSCIL6304_RS24435, OSCIL6304_RS21840, OSCIL6304_RS29040, OSCIL6304_RS22540, OSCIL6304_RS18170, OSCIL6304_RS22955, OSCIL6304_RS02350, OSCIL6304_RS23565, OSCIL6304_RS27760, OSCIL6304_RS09105, OSCIL6304_RS16595, OSCIL6304_RS01175, OSCIL6304_RS11395, OSCIL6304_RS06255, OSCIL6304_RS17175, OSCIL6304_RS15885, OSCIL6304_RS01225, OSCIL6304_RS24855, OSCIL6304_RS29035, OSCIL6304_RS10095, OSCIL6304_RS29085, OSCIL6304_RS27380, OSCIL6304_RS29075, OSCIL6304_RS23860, OSCIL6304_RS03825, OSCIL6304_RS00990, OSCIL6304_RS13010, OSCIL6304_RS27945, OSCIL6304_RS32175, OSCIL6304_RS29045, OSCIL6304_RS21755, OSCIL6304_RS19540, OSCIL6304_RS07390, OSCIL6304_RS02845, OSCIL6304_RS12120, OSCIL6304_RS04470, OSCIL6304_RS23680